1739529.0 (lanl/friendlyNets), a genome-scale metabolic model of Porphyromonas sp. HMSC077F02: subsystems with one or two reactions
The model file names no subsystems; reactions are grouped by the subsystem or pathway that their identifiers have in BiGG, VMH, KEGG or MetaCyc, so a group may be only a fragment of its pathway.

- NADP + (S)-3-Hydroxybutyryl-CoA <=> NADPH + Acetoacetyl-CoA + H+ in the cytosol. (S)-3-Hydroxybutanoyl-CoA:NADP+ oxidoreductase (EC 1.1.1.157), encoded by WP_018027943.1.
Subsystem: Benzoate degradation

- (R)-3-Hydroxybutanoyl-CoA <=> Crotonyl-CoA + H2O in the cytosol. (3R)-3-Hydroxybutanoyl-CoA hydro-lyase (EC 4.2.1.55), encoded by WP_070706959.1.
- Tartrate => H2O + Oxaloacetate in the cytosol. (R,R)-tartrate hydro-lyase (oxaloacetate-forming) (EC 4.2.1.32), encoded by WP_070708343.1 or WP_070708345.1.
Subsystem: Glyoxylate and dicarboxylate metabolism

- UDP-glucose + H2O + 2 NAD <=> UDPglucuronate + 2 NADH + 3 H+ in the cytosol. UDP-glucose:NAD+ 6-oxidoreductase (EC 1.1.1.22), encoded by WP_070706353.1 or WP_070707309.1.
Subsystem: Pentose and glucuronate interconversions

- 2-Phenylacetamide + H2O + H+ <=> PACT + NH3 in the cytosol. 2-phenylacetamide amidohydrolase (EC 3.5.1.4), encoded by WP_070706330.1.
- 2-Oxoglutarate + L-Phenylalanine <=> L-Glutamate + Phenylpyruvate in the cytosol. L-Phenylalanine:2-oxoglutarate aminotransferase (EC 2.6.1.1, 2.6.1.5, 2.6.1.57), encoded by WP_070706469.1.
Subsystem: Phenylalanine metabolism

- Acetate + ATP <=> Acetylphosphate + ADP in the cytosol. ATP:acetate phosphotransferase (EC 2.7.2.1, 2.7.2.15), encoded by WP_070708175.1.
- Phosphate + Acetyl-CoA <=> CoA + Acetylphosphate in the cytosol. acetyl-CoA:phosphate acetyltransferase (EC 2.3.1.8), encoded by WP_018028716.1.
Subsystem: Taurine and hypotaurine metabolism

- Glycerol-3-phosphate + NADP <=> NADPH + H+ + Glycerone-phosphate in the cytosol. sn-Glycerol-3-phosphate:NADP+ 2-oxidoreductase (EC 1.1.1.94), encoded by WP_018028148.1.
- NAD + Glycerol-3-phosphate <=> NADH + H+ + Glycerone-phosphate in the cytosol. sn-Glycerol-3-phosphate:NAD+ 2-oxidoreductase (EC 1.1.1.8, 1.1.1.94), encoded by WP_018028148.1.
Subsystem: Glycerophospholipid metabolism

- L-Aspartate4-semialdehyde + Pyruvate => Dihydrodipicolinate + 2 H2O + H+ in the cytosol. L-Aspartate-4-semialdehyde hydro-lyase (adding pyruvate and cyclizing) (EC 4.2.1.52), encoded by WP_070707652.1.
Subsystem: L-lysine biosynthesis I

- Benzamide + H2O => Benzoate + NH3 in the cytosol. Acylamide aminohydrolase (EC 3.5.1.4), encoded by WP_070706330.1.
- 4-Nitrophenyl phosphate + H2O => PNP + Phosphate in the cytosol. 4-Nitrophenyl phosphate phosphohydrolase (EC 3.1.3.1, 3.1.3.2, 3.1.3.41), encoded by WP_070707915.1 or WP_070707291.1 or WP_070706560.1.
Subsystem: Aminobenzoate degradation

- O2 + H2O2 => 2 O2- + 2 H+ in the cytosol. Superoxide:superoxide oxidoreductase (EC 1.15.1.1), encoded by WP_021902684.1.
Subsystem: superoxide radicals degradation

- L-threo-3-Methylaspartate <=> Mesaconate + NH3 in the cytosol. L-threo-3-Methylaspartate ammonia-lyase (EC 4.3.1.2), encoded by WP_070708349.1.
- L-threo-3-Methylaspartate <=> L-Glutamate in the cytosol. L-threo-3-Methylaspartate carboxy-aminomethylmutase (EC 5.4.99.1), encoded by WP_018029167.1 or WP_018029165.1.
Subsystem: C5-Branched dibasic acid metabolism

- Isopentenyldiphosphate + Farnesyldiphosphate => trans,trans,cis-Geranylgeranyl diphosphate + PPi + H+ in the cytosol. Farnesyl diphosphate:Isopentenyl diphosphate farnesyl cistransferase (EC 2.5.1.-), encoded by WP_070707866.1.
Subsystem: rubber biosynthesis

- H2O + GSH => L-Glutamate + Cys-Gly in the cytosol. glutathione gamma-glutamylaminopeptidase (EC 2.3.2.2, 3.4.19.13), no gene assigned.
- Cys-Gly + H2O <=> Glycine + L-Cysteine in the cytosol. L-cysteinylglycine dipeptidase (EC 3.4.11.1, 3.4.11.2, 3.4.11.23), encoded by WP_018028986.1.
Subsystem: Glutathione metabolism

- S-Adenosyl-L-methionine + UroporphyrinogenIII <=> Precorrin 1 + S-Adenosyl-homocysteine + H+ in the cytosol. S-adenosyl-L-methionine:uroporphyrinogen-III C-methyltransferase (EC 2.1.1.107), encoded by WP_070707829.1.
- S-Adenosyl-L-methionine + Precorrin 1 <=> Precorrin 2 + S-Adenosyl-homocysteine in the cytosol. S-adenosyl-L-methionine:precorrin-1 C-methyltransferase (EC 2.1.1.107), encoded by WP_070707829.1.
Subsystem: adenosylcobalamin biosynthesis II (aerobic)

- L-Alanine <=> D-Alanine in the cytosol. alanine racemase (EC 5.1.1.1), encoded by WP_070707117.1.
- ATP + 2 D-Alanine => ADP + Phosphate + H+ + Ala-Ala in the cytosol. D-AlanineD-Alanine ligase (ADP-forming) (EC 6.3.2.4), encoded by WP_070707849.1.
Subsystem: D-Alanine metabolism

- Succinyl-CoA + Acetoacetate <=> Succinate + Acetoacetyl-CoA in the cytosol. succinyl-CoA:acetoacetate CoA-transferase (EC 2.8.3.5), encoded by WP_018027938.1 and WP_070706953.1.
Subsystem: Synthesis and degradation of ketone bodies

- Isopentenyldiphosphate + Geranylgeranyl diphosphate => pendp + PPi + H+ in the cytosol. geranylgeranyl-diphosphate:isopentenyl-diphosphate transtransferase (EC 2.5.1.81), encoded by WP_070707763.1.
Subsystem: ophiobolin F biosynthesis

- 3-phosphoadenylylsulfate + trdrd => Adenosine 3-5-bisphosphate + H+ + Sulfite + trdox in the cytosol. adenosine 3',5'-bisphosphate,sulfite:oxidized-thioredoxin oxidoreductase (3'-phosphoadenosine-5'-phosphosulfate -forming) (EC 1.8.4.8), encoded by WP_070707550.1 or WP_021903750.1.
Subsystem: Sulfur metabolism

- Hg + NADP <=> NADPH + H+ + Hg2+ in the cytosol. Hg:NADP+ oxidoreductase (EC 1.16.1.1), encoded by WP_070708308.1.
Subsystem: phenylmercury acetate degradation

- Succinate + Ubiquinone-8 <=> Fumarate + Ubiquinol-8 in the cytosol. fumarate reductase complex (i.e. FRD, involved in anaerobic respiration, repressed in aerobic respiration) (EC 1.3.5.1, 1.3.99.1), encoded by WP_070706470.1 or WP_018028097.1 or WP_021903628.1.
Subsystem: aerobic respiration I (cytochrome c)

- L-Aspartate + H+ => beta-Alanine + CO2 in the cytosol. L-aspartate 1-carboxy-lyase (beta-alanine-forming) (EC 4.1.1.11, 4.1.1.15), encoded by WP_070706304.1.
- Pantoate + ATP + beta-Alanine => PPi + AMP + 2 H+ + PAN in the cytosol. (R)-Pantoate:beta-alanine ligase (AMP-forming) (EC 6.3.2.1), encoded by WP_070707021.1.
Subsystem: beta-Alanine metabolism

- ocdca + ATP + CoA => PPi + AMP + H+ + strcoa in the cytosol. acyl-coenzyme A ligase (EC 6.2.1.3), encoded by WP_070706892.1 or WP_070706326.1 or WP_070706436.1.
- Myristic acid + ATP + CoA => PPi + AMP + H+ + Myristoyl-CoA in the cytosol. acyl-coenzyme A ligase (EC 6.2.1.3), encoded by WP_070706892.1 or WP_070706326.1 or WP_070706436.1.
Subsystem: long-chain fatty acid activation

- Acrylamide + H2O => Acrylate + NH3 in the cytosol. AMID5 (EC 3.5.1.4), encoded by WP_070706330.1.
Subsystem: Styrene degradation

- Decanoate + ATP + ACP => PPi + AMP + H+ + Decanoyl-ACP in the cytosol. acyl-[acyl-carrier-protein] synthetase  (n-C10:0) (EC 6.2.1.20), encoded by WP_018027641.1.
Subsystem: 9-decynoate biosynthesis

- ATP + Sedoheptulose7-phosphate => ADP + H+ + Sedoheptulose 1,7-bisphosphate in the cytosol. ATP:Sedoheptulose 7-phosphate 1-phosphotransferase (EC 2.7.1.11), encoded by WP_018028839.1 or WP_070708237.1.
Subsystem: sedoheptulose bisphosphate bypass

- (2R,5Z)-4-methyl-5-[2-(phosphonatooxy)ethylidene]-2,5-dihydro-1,3-thiazole-2-carboxylate + 2 H+ + 4-Amino-2-methyl-5-diphosphomethylpyrimidine => CO2 + PPi + Thiamine phosphate in the cytosol. thiamin phosphate synthase (EC 2.5.1.3), encoded by WP_070707734.1.
Subsystem: thiamine diphosphate biosynthesis I (E. coli)

- L-Lysine + 8-Amino-7-oxononanoate <=> Allysine + 7-8-Diaminononanoate in the cytosol. L-lysine:8-amino-7-oxononanoate aminotransferase (EC 2.6.1.105), encoded by WP_070708212.1.
Subsystem: biotin biosynthesis II

- 5-Methylthioadenosine + H2O + H+ => 5'-Deoxy-5'-methylthioinosine + NH3 in the cytosol. S-methyl-5'-thioadenosine amidohydrolase (EC 3.5.4.31), encoded by WP_070707935.1 or WP_070707935.1.
Subsystem: S-methyl-5'-thioadenosine degradation III

- Oxidized-flavodoxins + H2O + 1-Hydroxy-2-methyl-2-butenyl 4-diphosphate <=> Reduced-flavodoxins + 2 H+ + 2-C-methyl-D-erythritol2-4-cyclodiphosphate in the cytosol. rxn43581_c0 (EC 1.17.7.3), encoded by WP_070707862.1.
Subsystem: methylerythritol phosphate pathway I

- Gcv-H + Octanoyl-ACP <=> N(6)-octanoyl-L-lysine residue + H+ + ACP in the cytosol. octanoyl:GcvH transferase (EC 2.3.1.181), encoded by WP_070707023.1.
Subsystem: lipoate biosynthesis and incorporation III (Bacillus)

- Phosphate + Maltotetraose => Glucose-1-phosphate + Amylotriose in the cytosol. maltodextrin phosphorylase (EC 2.4.1.1), encoded by WP_141756212.1.
Subsystem: glycogen degradation I

- Carbamate + 2 H+ => CO2 + NH3 in the cytosol. carbamate hydro-lyase (EC 3.5.1.110, 4.2.1.104), no gene assigned.
Subsystem: Nitrogen metabolism

- 2-isopropyl-3-oxosuccinate + H+ => CO2 + 4MOP in the cytosol. 2-Oxo-4-methyl-3-carboxypentanoate decarboxylation, no gene assigned.
Subsystem: Valine, leucine and isoleucine biosynthesis

- H2O2 + 2-Oxo-6-aminocaproate => 5-Aminopentanoate + H2O + CO2 in the cytosol. RXN-8243, no gene assigned.
Subsystem: L-lysine degradation VII

- D-Ribulose5-phosphate => D-Arabinose5-phosphate in the cytosol. D-arabinose-5-phosphate aldose-ketose-isomerase (EC 5.3.1.13), no gene assigned.
Subsystem: superpathway of (Kdo)2-lipid A biosynthesis

- kdo2-lipid a + ADP-L-glycero-D-manno-heptose + 3 H+ => heptosyl-kdo2-lipidA + ADP in the cytosol. heptosyltransferase I (LPS core synthesis) (EC 2.4.-.-), no gene assigned.
- ADP-L-glycero-D-manno-heptose + heptosyl-kdo2-lipidA => ADP + heptosyl-heptosyl-kdo2-lipidA in the cytosol. heptosyltransferase II (LPS core synthesis) (EC 2.-.-.-), no gene assigned.
Subsystem: Lipid A-core biosynthesis (E. coli K-12)

- Dimethylglycine + S-Adenosyl-homocysteine + H+ => Sarcosine + S-Adenosyl-L-methionine in the cytosol. S-adenosyl-L-methionine:sarcosine N-methyltransferase (EC 2.1.1.-, 2.1.1.156, 2.1.1.157), no gene assigned.
Subsystem: glycine betaine biosynthesis IV (from glycine)

- ATP + Glycerol => ADP + H+ + Glycerol-3-phosphate in the cytosol. ATP:glycerol 3-phosphotransferase (EC 2.7.1.30), no gene assigned.
Subsystem: Glycerolipid metabolism

- L-Glutamine + ribose-5-phosphate + Glyceraldehyde3-phosphate => 3 H2O + Phosphate + Pyridoxal phosphate + L-Glutamate + H+ in the cytosol. pyridoxal 5'-phosphate synthase (glutamine hydrolyzing) (EC 4.3.3.6), no gene assigned.
Subsystem: pyridoxal 5'-phosphate biosynthesis II

- NADPH + H+ + Acetoacetyl-ACP => Beta-3-hydroxybutyryl-ACPs + NADP in the cytosol. acetoacetyl-[acyl-carrier protein] reductase (EC 1.1.1.100), no gene assigned.
Subsystem: superpathway of fatty acid biosynthesis II (plant)

- Beta-3-hydroxybutyryl-ACPs => Crotonyl-ACPs + H2O in the cytosol. beta-hydroxybutyryl acyl carrier protein dehydrase (EC 4.2.1.58), no gene assigned.
Subsystem: fatty acid elongation -- saturated

- NADPH + H+ + Crotonyl-ACPs => NADP + Butyryl-ACP in the cytosol. Crotonyl-[acyl-carrier protein] reductase (NADP) (EC 1.3.1.39), no gene assigned.
Subsystem: palmitate biosynthesis I (animals and fungi)

- H2O + N-Formimino-L-glutamate => N-formyl-L-glutamate + NH3 in the cytosol. N-formimidoyl-L-glutamate iminohydrolase (EC 3.5.3.13), no gene assigned.
- H2O + N-formyl-L-glutamate => L-Glutamate + Formate in the cytosol. beta-citryl-L-glutamate hydrolase (EC 3.5.1.68), no gene assigned.
Subsystem: L-histidine degradation II

- Phosphate + Oxaloacetate => Phosphoenolpyruvate + H2CO3 in the cytosol. phosphate:oxaloacetate carboxy-lyase (phosphorylating) (EC 4.1.1.31), no gene assigned.
Subsystem: mixed acid fermentation

- ADP [cytosol] + Phosphate [cytosol] + 4 H+ [extracellular space] => H2O [cytosol] + ATP [cytosol] + 3 H+ [cytosol]. coupling factors (F0, F1 and CF1) (EC 3.6.3.14, 7.1.2.2), no gene assigned.
Subsystem: ATP biosynthesis